One subsystem of Lactococcus lactis subsp. lactis Il1403 (ModelSEED/ProjectNotebooks), a genome-scale metabolic model of Lactococcus lactis subsp. lactis Il1403: 5 reactions and 3 genes.
The model file names no subsystems; reactions are grouped by the subsystem or pathway that their identifiers have in BiGG, VMH, KEGG or MetaCyc, so a group may be only a fragment of its pathway.

1. 5,10-methylenetetrahydrofolate:NADP+ oxidoreductase, EC 1.5.1.5
   NADP + 5-10-Methylenetetrahydrofolate ⇌ NADPH + 5-10-Methenyltetrahydrofolate  (cytosol)
   Genes: peg_874

2. 5,10-Methenyltetrahydrofolate 5-hydrolase(decyclizing), EC 3.5.4.9
   H2O + 5-10-Methenyltetrahydrofolate ⇌ H+ + 10-Formyltetrahydrofolate  (cytosol)
   Genes: peg_874

3. Formate:tetrahydrofolate ligase (ADP-forming), EC 6.3.4.3
   Tetrahydrofolate + Formate + ATP ⇌ ADP + 10-Formyltetrahydrofolate + Phosphate  (cytosol)
   Genes: peg_957

4. 5,6,7,8-Tetrahydrofolate:NADP+ oxidoreductase, EC 1.5.1.3
   NADPH + H+ + Dihydrofolate → Tetrahydrofolate + NADP  (cytosol)
   Genes: peg_1183

5. Dihydrofolate:NADP+ oxidoreductase, EC 1.5.1.3
   Dihydrofolate + NADP ⇌ NADPH + H+ + Folate  (cytosol)
   Genes: peg_1183

Genes: peg_874, peg_957, peg_1183

Subsystem: One carbon pool by folate